# Cardiolipin Biosynthesis CL(16:0/18:3(6Z,9Z,12Z)/20:4(5Z,8Z,11Z,14Z)/20:4(8Z,11Z,14Z,17Z)) (SMP0083829, PW084847)

Organism: Caenorhabditis elegans
Category: Metabolite Pathway / Metabolic

## Summary
Cardiolipin (CL) is an important component of the inner mitochondrial membrane where it constitutes about 20% of the total lipid composition. It is essential for the optimal function of numerous enzymes that are involved in mitochondrial energy metabolism (Wikipedia). Cardiolipin biosynthesis occurs mainly in the mitochondria, but there also exists an alternative synthesis route for CDP-diacylglycerol that takes place in the endoplasmic reticulum. This second route may supplement this pathway. All membrane-localized enzymes are coloured dark green in the image. First, dihydroxyacetone phosphate (or glycerone phosphate) from glycolysis is used by the cytosolic enzyme glycerol-3-phosphate dehydrogenase [NAD(+)] to synthesize sn-glycerol 3-phosphate. Second, the mitochondrial outer membrane enzyme glycerol-3-phosphate acyltransferase esterifies an acyl-group to the sn-1 position of sn-glycerol 3-phosphate to form 1-acyl-sn-glycerol 3-phosphate (lysophosphatidic acid or LPA). Third, the enzyme 1-acyl-sn-glycerol-3-phosphate acyltransferase converts LPA into phosphatidic acid (PA or 1,2-diacyl-sn-glycerol 3-phosphate) by esterifying an acyl-group to the sn-2 position of the glycerol backbone. PA is then transferred to the inner mitochondrial membrane to continue cardiolipin synthesis. Fourth, magnesium-dependent phosphatidate cytidylyltransferase catalyzes the conversion of PA into CDP-diacylglycerol. Fifth, CDP-diacylglycerol--glycerol-3-phosphate 3-phosphatidyltransferase synthesizes phosphatidylglycerophosphate (PGP). Sixth, phosphatidylglycerophosphatase and protein-tyrosine phosphatase dephosphorylates PGP to form phosphatidylglycerol (PG). Last, cardiolipin synthase catalyzes the synthesis of cardiolipin by transferring a phosphatidyl group from a second CDP-diacylglycerol to PG.

## Proteins
Probable glycerol-3-phosphate dehydrogenase 2 (gpdh-2, P34517); Probable cardiolipin synthase (CMP-forming) (crls-1, O01916); Uncharacterized protein (F13D11.3, Q19388); CDP-diacylglycerol--glycerol-3-phosphate 3-phosphatidyltransferase (pgs-1, Q9BL79); Phosphatidate cytidylyltransferase (cdgs-1, P53439); Putative 1-acyl-sn-glycerol-3-phosphate acyltransferase acl-1 (acl-1, Q93841); Probable glycerol-3-phosphate acyltransferase, mitochondrial (acl-6, Q22949)

## Metabolites
CDP-DG(16:0/18:3(6Z,9Z,12Z)); CDP-DG(20:4(5Z,8Z,11Z,14Z)/20:4(8Z,11Z,14Z,17Z)); CL(16:0/18:3(6Z,9Z,12Z)/20:4(5Z,8Z,11Z,14Z)/20:4(8Z,11Z,14Z,17Z)); Coenzyme A; Cytidine monophosphate; Cytidine triphosphate; Dihydroxyacetone phosphate; Glycerol 3-phosphate; Hydrogen Ion; LPA(16:0/0:0); NAD; NADH; PA(16:0/18:3(6Z,9Z,12Z)); PG(16:0/18:3(6Z,9Z,12Z)); PGP(16:0/18:3(6Z,9Z,12Z)); Palmityl-CoA; Phosphate; Pyrophosphate; Water; gamma-Linolenoyl-CoA

## Reactions
1. NADH + Dihydroxyacetone phosphate + Hydrogen Ion => NAD + Glycerol 3-phosphate; catalysed by Glycerol-3-phosphate dehydrogenase [NAD(+)], cytoplasmic (gpdh-2)
2. Palmityl-CoA + Glycerol 3-phosphate => Coenzyme A + LPA(16:0/0:0); catalysed by Probable glycerol-3-phosphate acyltransferase, mitochondrial (acl-6)
3. LPA(16:0/0:0) + gamma-Linolenoyl-CoA => Coenzyme A + PA(16:0/18:3(6Z,9Z,12Z)); catalysed by Putative 1-acyl-sn-glycerol-3-phosphate acyltransferase acl-1 (acl-1)
4. Transport: PA(16:0/18:3(6Z,9Z,12Z)) [Mitochondrial Outer Membrane] => PA(16:0/18:3(6Z,9Z,12Z)) [Mitochondrial Inner Membrane]
5. PA(16:0/18:3(6Z,9Z,12Z)) + Cytidine triphosphate => CDP-DG(16:0/18:3(6Z,9Z,12Z)) + Pyrophosphate; catalysed by Phosphatidate cytidylyltransferase (cdgs-1); EC 2.7.7.41
6. CDP-DG(16:0/18:3(6Z,9Z,12Z)) + Glycerol 3-phosphate => Cytidine monophosphate + PGP(16:0/18:3(6Z,9Z,12Z)); catalysed by CDP-diacylglycerol--glycerol-3-phosphate 3-phosphatidyltransferase (pgs-1); EC 2.7.8.5
7. Water + PGP(16:0/18:3(6Z,9Z,12Z)) => PG(16:0/18:3(6Z,9Z,12Z)) + Phosphate; catalysed by Uncharacterized protein (F13D11.3)
8. PG(16:0/18:3(6Z,9Z,12Z)) + CDP-DG(20:4(5Z,8Z,11Z,14Z)/20:4(8Z,11Z,14Z,17Z)) => Cytidine monophosphate + CL(16:0/18:3(6Z,9Z,12Z)/20:4(5Z,8Z,11Z,14Z)/20:4(8Z,11Z,14Z,17Z)); catalysed by Probable cardiolipin synthase (CMP-forming) (crls-1)

## Linked pathways
Glycolysis via Dihydroxyacetone phosphate

## References
PMID 22409430, PMID 28978773, PMID 26121959, PMID 7906398, PMID 9851916, PMID 24449268